Cofactor and Prosthetic Group Biosynthesis in an organism or community that the file does not name
Subsystem of YH_bin_27_pep (JianfengLiu1/Biohydrogen_GEMs_iMeta), a genome-scale metabolic model of an organism or community that the file does not name. It holds 69 reactions and 49 genes.
The model file names no subsystems; reactions are grouped by the subsystem or pathway that their identifiers have in BiGG, VMH, KEGG or MetaCyc, so a group may be only a fragment of its pathway.

1. 4-amino-2-methyl-5-phosphomethylpyrimidine synthetase
   5-amino-1-(5-phospho-D-ribosyl)imidazole + H2O + NAD+ → 4-Amino-2-methyl-5-phosphomethylpyrimidine + 2 Formate + 3 H+ + NADH  (cytosol)
   Genes: YH_bin_27_GM000321
   MetaNetX MNXR142626

2. Phosphomethylpyrimidine kinase, EC 2.7.4.7
   4-Amino-2-methyl-5-phosphomethylpyrimidine + ATP → 2-Methyl-4-amino-5-hydroxymethylpyrimidine diphosphate + ADP  (cytosol)
   Genes: YH_bin_27_GM000458
   MetaNetX MNXR143305

3. Thiamine-phosphate diphosphorylase, EC 2.5.1.3
   2-Methyl-4-amino-5-hydroxymethylpyrimidine diphosphate + 4-Methyl-5-(2-phosphoethyl)-thiazole + H+ → Diphosphate + Thiamin monophosphate  (cytosol)
   Genes: YH_bin_27_GM000010 or YH_bin_27_GM000458
   Rhea 22328, 22329; KEGG R03223; MetaNetX MNXR104908

4. Thiamine-phosphate kinase, EC 2.7.4.16
   ATP + Thiamin monophosphate → ADP + Thiamine diphosphate  (cytosol)
   Genes: YH_bin_27_GM001380
   Rhea 15913, 15914; KEGG R00617; MetaNetX MNXR104907

5. Aspartate 1-decarboxylase, EC 4.1.1.11, 4.1.1.15
   L-Aspartate + H+ → Beta-Alanine + CO2  (cytosol)
   Genes: YH_bin_27_GM001901
   Rhea 19497, 19498; KEGG R00489; MetaNetX MNXR96077

6. Pantothenate synthase, EC 6.3.2.1
   Beta-Alanine + ATP + (R)-Pantoate → AMP + H+ + (R)-Pantothenate + Diphosphate  (cytosol)
   Genes: YH_bin_27_GM001900
   Rhea 10912, 10913; KEGG R02473; MetaNetX MNXR102345

7. Pantothenate kinase, EC 2.7.1.33
   ATP + (R)-Pantothenate → D-4'-Phosphopantothenate + ADP + H+  (cytosol)
   Genes: YH_bin_27_GM001971
   Rhea 16373, 16374; KEGG R03018; MetaNetX MNXR103050

8. Phosphopantothenate-cysteine ligase, EC 6.3.2.5
   D-4'-Phosphopantothenate + CTP + L-Cysteine → N-((R)-4-Phosphopantothenoyl)-L-cysteine + CMP + H+ + Diphosphate  (cytosol)
   Genes: YH_bin_27_GM001821 or YH_bin_27_GM001822
   Rhea 19397, 19398; KEGG R04231; MetaNetX MNXR103119

9. Phosphopantothenoylcysteine decarboxylase, EC 4.1.1.36
   N-((R)-4-Phosphopantothenoyl)-L-cysteine + H+ → CO2 + Pantetheine 4'-phosphate  (cytosol)
   Genes: YH_bin_27_GM001821 or YH_bin_27_GM001822
   Rhea 16793, 16794; KEGG R03269; MetaNetX MNXR103098

10. Pantetheine-phosphate adenylyltransferase, EC 2.7.7.3
   ATP + H+ + Pantetheine 4'-phosphate → Dephospho-CoA + Diphosphate  (cytosol)
   Genes: YH_bin_27_GM001406
   Rhea 19801, 19802; KEGG R03035; MetaNetX MNXR95892

11. Dephospho-CoA kinase, EC 2.7.1.24
   ATP + Dephospho-CoA → ADP + CoA + H+  (cytosol)
   Rhea 18245, 18246; KEGG R00130; MetaNetX MNXR97762

12. L-aspartate oxidase
   L-Aspartate + Ubiquinone-8 → H+ + Iminoaspartate + Ubiquinol-8  (cytosol)
   Genes: YH_bin_27_GM001694
   Rhea 28683, 28684; MetaNetX MNXR96091

13. Quinolinate synthase, EC 2.5.1.72
   Dihydroxyacetone phosphate + Iminoaspartate → 2 H2O + Phosphate + Quinolinate  (cytosol)
   Genes: YH_bin_27_GM001885
   Rhea 25888, 25889; KEGG R04292; MetaNetX MNXR103400

14. Nicotinate-nucleotide diphosphorylase (carboxylating), EC 2.4.2.19
   2 H+ + 5-Phospho-alpha-D-ribose 1-diphosphate + Quinolinate → CO2 + Nicotinate D-ribonucleotide + Diphosphate  (cytosol)
   Genes: YH_bin_27_GM001695
   Rhea 12733, 12734; KEGG R03348; MetaNetX MNXR101980

15. L-aspartate oxidase
   L-Aspartate + Menaquinone 8 → H+ + Iminoaspartate + Menaquinol 8  (cytosol)
   Genes: YH_bin_27_GM001694
   Rhea 29191, 29192; MetaNetX MNXR96092

16. L-aspartate oxidase, EC 1.5.99
   L-Aspartate + Fumarate → H+ + Iminoaspartate + Succinate  (cytosol)
   Genes: YH_bin_27_GM001694
   Rhea 30043, 30044; MetaNetX MNXR96093

17. L-aspartate oxidase, EC 1.4.3.16
   L-Aspartate + O2 → Hydrogen peroxide + H+ + Iminoaspartate  (cytosol)
   Genes: YH_bin_27_GM001694
   Rhea 25876, 25877; KEGG R00481; MetaNetX MNXR96094

18. 3,4-Dihydroxy-2-butanone-4-phosphate synthase, EC 4.1.99.12
   D-Ribulose 5-phosphate → 3,4-dihydroxy-2-butanone 4-phosphate + Formate  (cytosol)
   Genes: YH_bin_27_GM000400
   KEGG R07281; MetaNetX MNXR97178

19. Riboflavin synthase, EC 2.5.1.78, 2.5.1.9
   4-(1-D-Ribitylamino)-5-aminouracil + 3,4-dihydroxy-2-butanone 4-phosphate → 6,7-Dimethyl-8-(1-D-ribityl)lumazine + 2 H2O + Phosphate  (cytosol)
   Genes: YH_bin_27_GM000385 or YH_bin_27_GM000401 or (YH_bin_27_GM000385 and YH_bin_27_GM000401)
   KEGG R04457; MetaNetX MNXR97501

20. Riboflavin synthase, EC 2.5.1.9
   2 6,7-Dimethyl-8-(1-D-ribityl)lumazine → 4-(1-D-Ribitylamino)-5-aminouracil + Riboflavin C17H20N4O6  (cytosol)
   Genes: YH_bin_27_GM000385 or (YH_bin_27_GM000385 and YH_bin_27_GM000401)
   Rhea 20772, 20773; KEGG R00066; MetaNetX MNXR103430

21. Riboflavin kinase, EC 2.7.1.26
   ATP + Riboflavin C17H20N4O6 → ADP + FMN C17H19N4O9P + H+  (cytosol)
   Genes: YH_bin_27_GM000480
   Rhea 14357, 14358; KEGG R00549; MetaNetX MNXR103429

22. FMN adenylyltransferase, EC 2.7.7.2
   ATP + FMN C17H19N4O9P + H+ → FAD + Diphosphate  (cytosol)
   Genes: YH_bin_27_GM000480
   Rhea 17237, 17238; KEGG R00161; MetaNetX MNXR95501

23. Erythrose 4-phosphate dehydrogenase, EC 1.2.1.72
   D-Erythrose 4-phosphate + H2O + NAD+ ⇌ 4-Phospho-D-erythronate + 2 H+ + NADH  (cytosol)
   Genes: YH_bin_27_GM001683
   Rhea 12056, 12057; KEGG R01825; MetaNetX MNXR97842

24. Erythronate 4-phosphate (4per) dehydrogenase, EC 1.1.1.290
   4-Phospho-D-erythronate + NAD+ ⇌ H+ + NADH + 2-Oxo-3-hydroxy-4-phosphobutanoate  (cytosol)
   Rhea 18829, 18830; KEGG R04210; MetaNetX MNXR102495

25. O-Phospho-4-hydroxy-L-threonine:2-oxoglutarate aminotransferase, EC 2.6.1.52
   L-Glutamate + 2-Oxo-3-hydroxy-4-phosphobutanoate ⇌ 2-Oxoglutarate + O-Phospho-4-hydroxy-L-threonine  (cytosol)
   Genes: YH_bin_27_GM000453
   Rhea 16573, 16574; KEGG R05085; MetaNetX MNXR102169

26. GDP diphosphokinase, EC 2.7.6.5
   ATP + GDP → AMP + H+ + Guanosine 3',5'-bis(diphosphate)  (cytosol)
   Genes: YH_bin_27_GM000323
   Rhea 28098, 28099; MetaNetX MNXR100088

27. Guanosine-3',5'-bis(diphosphate) 3'-diphosphatase, EC 3.1.7.2
   H2O + Guanosine 3',5'-bis(diphosphate) → GDP + Diphosphate  (cytosol)
   Genes: YH_bin_27_GM000156 or YH_bin_27_GM000323
   Rhea 14253, 14254; KEGG R00336; MetaNetX MNXR103109

28. GTP cyclohydrolase I, EC 3.5.4.16
   GTP + H2O → 2-Amino-4-hydroxy-6-(erythro-1,2,3-trihydroxypropyl)dihydropteridine triphosphate + Formate + H+  (cytosol)
   Genes: YH_bin_27_GM001697
   Rhea 17473, 17474; KEGG R00424; MetaNetX MNXR100453

29. Dihydroneopterin triphosphate pyrophosphatase, EC 3.6.1.67
   2-Amino-4-hydroxy-6-(erythro-1,2,3-trihydroxypropyl)dihydropteridine triphosphate + H2O → Dihydroneopterin monophosphate + H+ + Diphosphate  (cytosol)
   Genes: YH_bin_27_GM000176 or YH_bin_27_GM002145
   Rhea 25302, 25303; KEGG R04638; MetaNetX MNXR97680

30. Dihydroneopterin monophosphate dephosphorylase, EC 3.6.1.-
   Dihydroneopterin monophosphate + H2O → Dihydroneopterin + Phosphate  (cytosol)
   Genes: YH_bin_27_GM000176 or YH_bin_27_GM002145
   Rhea 25306, 25307; KEGG R04621; MetaNetX MNXR126238

31. Dihydroneopterin aldolase reversible, EC 4.1.2.25
   Dihydroneopterin ⇌ 6-hydroxymethyl dihydropterin + Glycolaldehyde  (cytosol)
   Genes: YH_bin_27_GM001920
   Rhea 10540, 10541; KEGG R03504; MetaNetX MNXR125603

32. 6-hydroxymethyl-dihydropterin pyrophosphokinase, EC 2.7.6.3
   6-hydroxymethyl dihydropterin + ATP → 6-hydroxymethyl-dihydropterin pyrophosphate + AMP + H+  (cytosol)
   Genes: YH_bin_27_GM002094
   Rhea 11412, 11413; KEGG R03503; MetaNetX MNXR100694

33. Dihydropteroate synthase, EC 2.5.1.15
   4-Aminobenzoate + 6-hydroxymethyl-dihydropterin pyrophosphate → Dihydropteroate + Diphosphate  (cytosol)
   Genes: YH_bin_27_GM001418
   Rhea 19949, 19950; KEGG R03067; MetaNetX MNXR140085

34. Dihydrofolate synthase, EC 6.3.2.12, 6.3.2.17
   ATP + Dihydropteroate + L-Glutamate → ADP + 7,8-Dihydrofolate + H+ + Phosphate  (cytosol)
   Rhea 23584, 23585; KEGG R02237; MetaNetX MNXR140043

35. Dihydrofolate reductase, EC 1.5.1.3
   7,8-Dihydrofolate + H+ + NADPH ⇌ NADP+ + 5,6,7,8-Tetrahydrofolate  (cytosol)
   Genes: YH_bin_27_GM001418
   Rhea 15009, 15010; KEGG R00939; MetaNetX MNXR97401

36. GTP cyclohydrolase II (25drapp), EC 3.5.4.25
   GTP + 3 H2O → 2,5-Diamino-6-(ribosylamino)-4-(3H)-pyrimidinone 5'-phosphate + Formate + 2 H+ + Diphosphate  (cytosol)
   Genes: YH_bin_27_GM000400
   Rhea 23704, 23705; KEGG R00425; MetaNetX MNXR100455

37. Diaminohydroxyphosphoribosylaminopryrimidine deaminase (25drapp), EC 3.5.4.26
   2,5-Diamino-6-(ribosylamino)-4-(3H)-pyrimidinone 5'-phosphate + H2O + H+ → 5-Amino-6-(5'-phosphoribosylamino)uracil + Ammonium  (cytosol)
   Rhea 21868, 21869; KEGG R03459; MetaNetX MNXR97435

38. 5-amino-6-(5-phosphoribosylamino)uracil reductase, EC 1.1.1.193
   5-Amino-6-(5'-phosphoribosylamino)uracil + H+ + NADPH → 5-Amino-6-(5'-phosphoribitylamino)uracil + NADP+  (cytosol)
   Rhea 17845, 17846; KEGG R03458; MetaNetX MNXR95898

39. Pyrimidine phosphatase, EC 3.1.3.-, 3.1.3.104
   5-Amino-6-(5'-phosphoribitylamino)uracil + H2O → 4-(1-D-Ribitylamino)-5-aminouracil + Phosphate  (cytosol)
   Rhea 25197, 25198; KEGG R07280; MetaNetX MNXR96145

40. GTP diphosphokinase, EC 2.7.6.5
   ATP + GTP → AMP + Guanosine 3'-diphosphate 5'-triphosphate + H+  (cytosol)
   Genes: YH_bin_27_GM000323
   Rhea 22088, 22089; KEGG R00429; MetaNetX MNXR100457

41. Guanosine 3'-diphosphate 5'-triphosphate 3'-diphosphatase, EC 3.1.7.2
   Guanosine 3'-diphosphate 5'-triphosphate + H2O → GTP + Diphosphate  (cytosol)
   Genes: YH_bin_27_GM000156
   Rhea 33055, 33056; MetaNetX MNXR100094

42. Hydroxymethylpyrimidine kinase (ATP), EC 2.7.1.49
   4-Amino-5-hydroxymethyl-2-methylpyrimidine + ATP → 4-Amino-2-methyl-5-phosphomethylpyrimidine + ADP + H+  (cytosol)
   Genes: YH_bin_27_GM000458
   MetaNetX MNXR143164

43. 3-methyl-2-oxobutanoate hydroxymethyltransferase, EC 2.1.2.11
   3-Methyl-2-oxobutanoate + H2O + 5,10-Methylenetetrahydrofolate → 2-Dehydropantoate + 5,6,7,8-Tetrahydrofolate  (cytosol)
   Genes: YH_bin_27_GM000753
   Rhea 11824, 11825; KEGG R01226; MetaNetX MNXR101702

44. 2-dehydropantoate 2-reductase, EC 1.1.1.169
   2-Dehydropantoate + H+ + NADPH → NADP+ + (R)-Pantoate  (cytosol)
   Genes: YH_bin_27_GM000937
   Rhea 16233, 16234; KEGG R02472; MetaNetX MNXR97779

45. NAD diphosphatase, EC 3.6.1.22, 3.6.1.9
   H2O + NAD+ → AMP + 2 H+ + NMN  (cytosol)
   Genes: YH_bin_27_GM001780
   Rhea 11800, 11801; KEGG R00103; MetaNetX MNXR101861

46. Nicotinamide-nucleotide amidase, EC 3.5.1.42
   H2O + NMN → Ammonium + Nicotinate D-ribonucleotide  (cytosol)
   Genes: YH_bin_27_GM002102
   Rhea 12400, 12401; KEGG R02322; MetaNetX MNXR101969

47. NAD kinase, EC 2.7.1.23
   ATP + NAD+ → ADP + H+ + NADP+  (cytosol)
   Genes: YH_bin_27_GM001968
   Rhea 18629, 18630; KEGG R00104; MetaNetX MNXR101882

48. NAD synthase (nh3), EC 6.3.1.5, 6.3.5.1
   ATP + Deamino-NAD+ + Ammonium → AMP + H+ + NAD+ + Diphosphate  (cytosol)
   Genes: YH_bin_27_GM001896 and YH_bin_27_GM001897
   Rhea 21188, 21189; KEGG R00189; MetaNetX MNXR101897

49. Naphthoate synthase, EC 4.1.3.36
   O-Succinylbenzoyl-CoA → CoA + 1,4-Dihydroxy-2-naphthoate  (cytosol)
   Rhea 15525, 15526; KEGG R04150; MetaNetX MNXR102012

50. 1,4-dihydroxy-2-naphthoate octaprenyltransferase, EC 2.5.1.74
   1,4-Dihydroxy-2-naphthoate + H+ + All-trans-Octaprenyl diphosphate → 2-Demethylmenaquinol 8 + CO2 + Diphosphate  (cytosol)
   Genes: YH_bin_27_GM001855
   Rhea 30099, 30100; MetaNetX MNXR97408

51. S-adenosylmethione:2-demthylmenaquinole methyltransferase (menaquinone 8), EC 2.1.1.163
   2-Demethylmenaquinol 8 + S-Adenosyl-L-methionine → S-Adenosyl-L-homocysteine + H+ + Menaquinol 8  (cytosol)
   Genes: YH_bin_27_GM001852
   Rhea 30063, 30064; MetaNetX MNXR95819

52. PDBL_3
   Dihydroxyacetone phosphate + L-Glutamine + D-Ribulose 5-phosphate → L-Glutamate + 3 H2O + H+ + Phosphate + Pyridoxal 5'-phosphate  (cytosol)
   Genes: YH_bin_27_GM000065

53. Pyridoxal 5-phosphate synthase, EC 4.3.3.6
   Glyceraldehyde 3-phosphate + L-Glutamine + D-Ribulose 5-phosphate ⇌ L-Glutamate + 3 H2O + H+ + Phosphate + Pyridoxal 5'-phosphate  (cytosol)
   Genes: YH_bin_27_GM000065
   KEGG R07456; MetaNetX MNXR103369

54. D-alanine transaminase
   D-Alanine + Pyridoxal 5'-phosphate → Pyridoxamine 5'-phosphate + Pyruvate  (cytosol)
   Genes: YH_bin_27_GM000336
   Rhea 28562, 28563; KEGG R01147; MetaNetX MNXR95697

55. 1-deoxy-D-xylulose 5-phosphate synthase, EC 2.2.1.7
   Glyceraldehyde 3-phosphate + H+ + Pyruvate → CO2 + 1-deoxy-D-xylulose 5-phosphate  (cytosol)
   Rhea 12605, 12606; KEGG R05636; MetaNetX MNXR97831

56. 1-deoxy-D-xylulose reductoisomerase, EC 1.1.1.267
   1-deoxy-D-xylulose 5-phosphate + H+ + NADPH → 2-C-methyl-D-erythritol 4-phosphate + NADP+  (cytosol)
   Genes: YH_bin_27_GM001987
   Rhea 13717, 13718; KEGG R05688; MetaNetX MNXR97830

57. 2-C-methyl-D-erythritol 4-phosphate cytidylyltransferase, EC 2.7.7.60
   2-C-methyl-D-erythritol 4-phosphate + CTP + H+ → 4-(cytidine 5'-diphospho)-2-C-methyl-D-erythritol + Diphosphate  (cytosol)
   Genes: YH_bin_27_GM000070
   Rhea 13429, 13430; KEGG R05633; MetaNetX MNXR96807

58. 4-(cytidine 5'-diphospho)-2-C-methyl-D-erythritol kinase, EC 2.7.1.148
   4-(cytidine 5'-diphospho)-2-C-methyl-D-erythritol + ATP → 2-phospho-4-(cytidine 5'-diphospho)-2-C-methyl-D-erythritol + ADP + H+  (cytosol)
   Genes: YH_bin_27_GM001065
   Rhea 18437, 18438; KEGG R05634; MetaNetX MNXR96558

59. 2-C-methyl-D-erythritol 2,4-cyclodiphosphate synthase, EC 4.6.1.12
   2-phospho-4-(cytidine 5'-diphospho)-2-C-methyl-D-erythritol → 2-C-methyl-D-erythritol 2,4-cyclodiphosphate + CMP  (cytosol)
   Genes: YH_bin_27_GM000595
   Rhea 23864, 23865; KEGG R05637; MetaNetX MNXR101424

60. 2C-methyl-D-erythritol 2,4 cyclodiphosphate dehydratase
   2-C-methyl-D-erythritol 2,4-cyclodiphosphate + NADH → 1-hydroxy-2-methyl-2-(E)-butenyl 4-diphosphate + H2O + NAD+  (cytosol)
   Genes: YH_bin_27_GM002092
   MetaNetX MNXR101448

61. 1-hydroxy-2-methyl-2-(E)-butenyl 4-diphosphate reductase (dmpp), EC 1.17.1.2
   1-hydroxy-2-methyl-2-(E)-butenyl 4-diphosphate + H+ + NADH → Dimethylallyl diphosphate + H2O + NAD+  (cytosol)
   Genes: YH_bin_27_GM000570 or YH_bin_27_GM000571
   MetaNetX MNXR97524

62. Dimethylallyltranstransferase, EC 2.5.1.1
   Dimethylallyl diphosphate + Isopentenyl diphosphate → Geranyl diphosphate + Diphosphate  (cytosol)
   Genes: YH_bin_27_GM000643 or YH_bin_27_GM000921
   Rhea 22408, 22409; KEGG R01658; MetaNetX MNXR97512

63. Geranyltranstransferase, EC 2.5.1.10
   Geranyl diphosphate + Isopentenyl diphosphate → Farnesyl diphosphate + Diphosphate  (cytosol)
   Genes: YH_bin_27_GM000643 or YH_bin_27_GM000921
   Rhea 19361, 19362; KEGG R02003; MetaNetX MNXR99634

64. Octaprenyl pyrophosphate synthase, EC 2.5.1.90
   Farnesyl diphosphate + 5 Isopentenyl diphosphate → All-trans-Octaprenyl diphosphate + 5 Diphosphate  (cytosol)
   Genes: YH_bin_27_GM000921
   Rhea 27798, 27799; KEGG R09248; MetaNetX MNXR102153

65. Undecaprenyl diphosphate synthase, EC 2.5.1.31
   Farnesyl diphosphate + 8 Isopentenyl diphosphate + H+ → 8 Diphosphate + Undecaprenyl diphosphate  (cytosol)
   Genes: YH_bin_27_GM001985
   MetaNetX MNXR105043

66. 1-hydroxy-2-methyl-2-(E)-butenyl 4-diphosphate reductase (ipdp), EC 1.17.1.2
   1-hydroxy-2-methyl-2-(E)-butenyl 4-diphosphate + H+ + NADH → H2O + Isopentenyl diphosphate + NAD+  (cytosol)
   Genes: YH_bin_27_GM000570 or YH_bin_27_GM000571
   MetaNetX MNXR100874

67. Thiazole phosphate synthesis
   ATP + L-Cysteine + 1-deoxy-D-xylulose 5-phosphate + L-Tyrosine → 4-Hydroxy-benzyl alcohol + 4-Methyl-5-(2-phosphoethyl)-thiazole + L-Alanine + AMP + CO2 + H2O + H+ + Diphosphate  (cytosol)
   Genes: YH_bin_27_GM001400
   MetaNetX MNXR104858

68. Alanine transaminase
   L-Alanine + Pyridoxal 5'-phosphate → Pyridoxamine 5'-phosphate + Pyruvate  (cytosol)
   Genes: YH_bin_27_GM000336
   Rhea 30023, 30024; MetaNetX MNXR95699

69. PDBL_4
   Dihydroxyacetone phosphate + L-Glutamine + Alpha-D-Ribose 5-phosphate → L-Glutamate + 3 H2O + H+ + Phosphate + Pyridoxal 5'-phosphate  (cytosol)
   Genes: YH_bin_27_GM000065

Genes: YH_bin_27_GM000336, YH_bin_27_GM001852, YH_bin_27_GM000321, YH_bin_27_GM001901, YH_bin_27_GM001694, YH_bin_27_GM001065, YH_bin_27_GM000400, YH_bin_27_GM001418, YH_bin_27_GM001855, YH_bin_27_GM001920, YH_bin_27_GM000643, YH_bin_27_GM000921, YH_bin_27_GM000570, YH_bin_27_GM000571, YH_bin_27_GM000176, YH_bin_27_GM002145, YH_bin_27_GM000937, YH_bin_27_GM001987, YH_bin_27_GM001683, YH_bin_27_GM000480, YH_bin_27_GM000323, YH_bin_27_GM000156, YH_bin_27_GM001697, YH_bin_27_GM000458, YH_bin_27_GM002094, YH_bin_27_GM002092, YH_bin_27_GM000595, YH_bin_27_GM000070, YH_bin_27_GM000753, YH_bin_27_GM001780, YH_bin_27_GM001968, YH_bin_27_GM001896, YH_bin_27_GM001897, YH_bin_27_GM002102, YH_bin_27_GM001695, YH_bin_27_GM000453, YH_bin_27_GM001900, YH_bin_27_GM000065, YH_bin_27_GM001971, YH_bin_27_GM001821, YH_bin_27_GM001822, YH_bin_27_GM001406, YH_bin_27_GM001885, YH_bin_27_GM000385, YH_bin_27_GM000401, YH_bin_27_GM001400, YH_bin_27_GM001380, YH_bin_27_GM000010, YH_bin_27_GM001985